Alanine and aspartate metabolism in Escherichia coli KTE223
Subsystem of AGORA2 Escherichia coli KTE223, a genome-scale metabolic model of Escherichia coli KTE223, version 2.01. It holds 12 reactions and 19 genes.

- L-alanine ⇌ D-alanine in the cytosol. Alanine Racemase (EC 5.1.1.1), encoded by 1181769.3.91.peg or 1181769.3.1856.peg. Rhea 20252; KEGG R00401; MetaNetX MNXR95693.
- 2 D-alanine + ATP → ADP + D-Alanyl-D-alanine + H+ + phosphate in the cytosol. D-alanine--D-alanine ligase (EC 6.3.2.4), no gene assigned. MetaNetX MNXR614.
- D-alanine + FAD + H2O → FADH2 + Ammonium + Pyruvate in the cytosol. D-Amino acid dehydrogenase (EC 1.4.99.1), encoded by WP_001266908.1 or A17K_RS14495. MetaNetX MNXR82105.
- N-acetyl-L-aspartate(2-) + H2O → Acetate + L-aspartate in the cytosol. N-Acetyl-L-Aspartate Amidohydrolase (EC 3.5.1.15), encoded by A17K_RS11850. MetaNetX MNXR101806.
- L-aspartate + ATP + L-citrulline → AMP + N(omega)-(L-Arginino)succinate + H+ + Diphosphate in the cytosol. Argininosuccinate Synthase (EC 6.3.4.5), encoded by 1181769.3.4037_23.peg. Rhea 10935; KEGG R01954; MetaNetX MNXR95949.
- N(omega)-(L-Arginino)succinate ⇌ L-arginine + Fumarate in the cytosol. Argininosuccinate Lyase (EC 4.3.2.1), encoded by 1181769.3.1760_25.peg or 1181769.3.4916_26.peg. Rhea 24023; KEGG R01086; MetaNetX MNXR95948.
- L-aspartate + ATP + L-glutamine + H2O → AMP + L-asparagine + L-glutamate + H+ + Diphosphate in the cytosol. Asparagine Synthase (Glutamine-Hydrolysing) (EC 6.3.5.4), encoded by 1181769.3.1205_11.peg. Rhea 12231; KEGG R00578; MetaNetX MNXR96059.
- L-aspartate + ATP + Ammonium ⇌ ADP + L-asparagine + H+ + phosphate in the cytosol. L Aspartate ammonia ligase ADP forming, encoded by A17K_RS05230. MetaNetX MNXR93660.
- L-asparagine + H2O → L-aspartate + Ammonium in the cytosol. L-Asparagine Amidohydrolase / Cyanoamino Acid Metabolism / Nitrogen Metabolism Ec:3.5.1.1 Ec:3.5.1.38, encoded by 1181769.3.2420_16.peg or 1181769.3.3675_15.peg. MetaNetX MNXR81754.
- L-aspartate + ATP + Ammonium → AMP + L-asparagine + H+ + Diphosphate in the cytosol. asparagine synthetase (EC 6.3.1.1), encoded by 1181769.3.4663.peg. MetaNetX MNXR81756.
- L-aspartate → Fumarate + Ammonium in the cytosol. L-aspartase (EC 4.3.1.1), encoded by WP_000069437.1 or A17K_RS22130. Rhea 16604; KEGG R00490; MetaNetX MNXR96099.
- 2-Oxoglutarate + L-aspartate ⇌ L-glutamate + Oxaloacetate in the cytosol. Aspartate Transaminase (EC 2.6.1.1), encoded by 1181769.3.1457.peg or 1181769.3.1551.peg or 1181769.3.3367.peg or 1181769.3.460.peg. Rhea 21827; KEGG R00355; MetaNetX MNXR96079.